One subsystem of AGORA2 Desulfovibrio sp 6 1 46AFAA, a genome-scale metabolic model of Desulfovibrio sp 6 1 46AFAA, version 2.01: 13 reactions and 18 genes.

1. aspartate kinase, irreversible
   L-aspartate + ATP => 4-Phospho-L-aspartate + ADP  (cytosol)
   Genes: HMPREF1022_RS01875

2. aspartate-semialdehyde dehydrogenase, EC 1.2.1.11
   L-Aspartate 4-semialdehyde + NADP+ + phosphate <=> 4-Phospho-L-aspartate + H+ + NADPH  (cytosol)
   Genes: HMPREF1022_RS07195

3. homoserine dehydrogenase (NADH), EC 1.1.1.3
   L-homoserine + NAD+ <=> L-Aspartate 4-semialdehyde + H+ + NADH  (cytosol)
   Genes: HMPREF1022_RS06895

4. homoserine dehydrogenase (NADPH), EC 1.1.1.3
   L-homoserine + NADP+ <=> L-Aspartate 4-semialdehyde + H+ + NADPH  (cytosol)
   Genes: HMPREF1022_RS06895

5. 3-Phospho-D-glycerateNAD+ 2-oxidoreductase, EC 1.1.1.95
   3-Phospho-D-glycerate + NAD+ <=> 3-phosphonatooxypyruvate(3-) + H+ + NADH  (cytosol)
   Genes: HMPREF1022_RS10385 or HMPREF1022_RS10380

6. Phosphoserine Phosphatase (L-Serine), EC 3.1.3.3
   H2O + O-Phospho-L-serine => phosphate + L-serine  (cytosol)
   Genes: HMPREF1022_RS01020 or HMPREF1022_RS16880

7. Glycine Hydroxymethyltransferase, Reversible, EC 2.1.2.1
   L-serine + 5,6,7,8-Tetrahydrofolate <=> Glycine + H2O + 5,10-Methylenetetrahydrofolate  (cytosol)
   Genes: HMPREF1022_RS03145

8. glycine-cleavage complex, EC 1.4.4.2
   Glycine + H+ + Lipoylprotein => S-Aminomethyldihydrolipoylprotein + CO2  (cytosol)
   Genes: HMPREF1022_RS09620 or HMPREF1022_RS09615

9. glycine cleavage complex, EC 2.1.2.10
   S-Aminomethyldihydrolipoylprotein + 5,6,7,8-Tetrahydrofolate => Dihydrolipolprotein + 5,10-Methylenetetrahydrofolate + Ammonium  (cytosol)
   Genes: (HMPREF1022_RS02270 or HMPREF1022_RS09610) and HMPREF1022_RS09605

10. glycine-cleavage complex, EC 1.8.1.4
   Dihydrolipolprotein + NAD+ => H+ + Lipoylprotein + NADH  (cytosol)
   Genes: HMPREF1022_RS02265 or ((HMPREF1022_RS09610 or HMPREF1022_RS02270) and unknown gene) or (HMPREF1022_RS09615 and (HMPREF1022_RS02270 or HMPREF1022_RS09610) and HMPREF1022_RS09620)

11. serine-pyruvate aminotransferase, EC 2.6.1.51
   Pyruvate + L-serine <=> L-alanine + 3-hydroxypyruvate  (cytosol)
   Genes: HMPREF1022_RS05205 and HMPREF1022_RS05205

12. Threonine Synthase, EC 4.2.3.1
   H2O + O-phosphonato-L-homoserine(2-) => phosphate + L-threonine  (cytosol)
   Genes: HMPREF1022_RS06795 or HMPREF1022_RS11845

13. L-Threonine Deaminase, EC 4.3.1.19
   L-threonine => 2-Oxobutanoate + Ammonium  (cytosol)
   Genes: HMPREF1022_RS04635

Subsystem: Glycine, serine, alanine, and threonine metabolism